Cardiolipin Biosynthesis CL(15:0/i-15:0/i-24:0/25:0) (SMP0663619)

Organism: Rattus norvegicus
Category: Metabolite Pathway / Metabolic
Propagated by homology from SMP0223106

Summary:
Cardiolipin (CL) is an important component of the inner mitochondrial membrane where it constitutes about 20% of the total lipid composition. It is essential for the optimal function of numerous enzymes that are involved in mitochondrial energy metabolism (Wikipedia). Cardiolipin biosynthesis occurs mainly in the mitochondria, but there also exists an alternative synthesis route for CDP-diacylglycerol that takes place in the endoplasmic reticulum. This second route may supplement this pathway. All membrane-localized enzymes are coloured dark green in the image. First, dihydroxyacetone phosphate (or glycerone phosphate) from glycolysis is used by the cytosolic enzyme glycerol-3-phosphate dehydrogenase [NAD(+)] to synthesize sn-glycerol 3-phosphate. Second, the mitochondrial outer membrane enzyme glycerol-3-phosphate acyltransferase esterifies an acyl-group to the sn-1 position of sn-glycerol 3-phosphate to form 1-acyl-sn-glycerol 3-phosphate (lysophosphatidic acid or LPA). Third, the enzyme 1-acyl-sn-glycerol-3-phosphate acyltransferase converts LPA into phosphatidic acid (PA or 1,2-diacyl-sn-glycerol 3-phosphate) by esterifying an acyl-group to the sn-2 position of the glycerol backbone. PA is then transferred to the inner mitochondrial membrane to continue cardiolipin synthesis. Fourth, magnesium-dependent phosphatidate cytidylyltransferase catalyzes the conversion of PA into CDP-diacylglycerol. Fifth, CDP-diacylglycerol--glycerol-3-phosphate 3-phosphatidyltransferase synthesizes phosphatidylglycerophosphate (PGP). Sixth, phosphatidylglycerophosphatase and protein-tyrosine phosphatase dephosphorylates PGP to form phosphatidylglycerol (PG). Last, cardiolipin synthase catalyzes the synthesis of cardiolipin by transferring a phosphatidyl group from a second CDP-diacylglycerol to PG. It requires a divalent metal cation cofactor.

References:
PMID 15057822, PMID 22673903, PMID 15489334, PMID 15632090